Cardiolipin Biosynthesis CL(a-13:0/i-12:0/i-19:0/18:2(9Z,11Z))[rac] (PW445448)

Organism: Mus musculus
Category: Metabolic
Propagated by homology from PW381649

Description
Cardiolipin (CL) is an important component of the inner mitochondrial membrane where it constitutes about 20% of the total lipid composition. It is essential for the optimal function of numerous enzymes that are involved in mitochondrial energy metabolism (Wikipedia). Cardiolipin biosynthesis occurs mainly in the mitochondria, but there also exists an alternative synthesis route for CDP-diacylglycerol that takes place in the endoplasmic reticulum. This second route may supplement this pathway. All membrane-localized enzymes are coloured dark green in the image. First, dihydroxyacetone phosphate (or glycerone phosphate) from glycolysis is used by the cytosolic enzyme glycerol-3-phosphate dehydrogenase [NAD(+)] to synthesize sn-glycerol 3-phosphate. Second, the mitochondrial outer membrane enzyme glycerol-3-phosphate acyltransferase esterifies an acyl-group to the sn-1 position of sn-glycerol 3-phosphate to form 1-acyl-sn-glycerol 3-phosphate (lysophosphatidic acid or LPA). Third, the enzyme 1-acyl-sn-glycerol-3-phosphate acyltransferase converts LPA into phosphatidic acid (PA or 1,2-diacyl-sn-glycerol 3-phosphate) by esterifying an acyl-group to the sn-2 position of the glycerol backbone. PA is then transferred to the inner mitochondrial membrane to continue cardiolipin synthesis. Fourth, magnesium-dependent phosphatidate cytidylyltransferase catalyzes the conversion of PA into CDP-diacylglycerol. Fifth, CDP-diacylglycerol--glycerol-3-phosphate 3-phosphatidyltransferase synthesizes phosphatidylglycerophosphate (PGP). Sixth, phosphatidylglycerophosphatase and protein-tyrosine phosphatase dephosphorylates PGP to form phosphatidylglycerol (PG). Last, cardiolipin synthase catalyzes the synthesis of cardiolipin by transferring a phosphatidyl group from a second CDP-diacylglycerol to PG. It requires a divalent metal cation cofactor.

Proteins
Glycerol-3-phosphate dehydrogenase [NAD(+)], cytoplasmic (Gpd1, P13707); Glycerol-3-phosphate dehydrogenase [NAD(+)], cytoplasmic (Gpd1, Q5DTS5); 1-Acyl-sn-glycerol-3-phosphate acyltransferase epsilon (Agpat5, Q9D1E8); 1-acyl-sn-glycerol-3-phosphate acyltransferase epsilon (Agpat5, Q8CGN6); Phosphatidate cytidylyltransferase 2 (Cds2, Q99L43); Phosphatidate cytidylyltransferase 2 (Cds2, Q6NSU1); CDP-diacylglycerol--glycerol-3-phosphate 3-phosphatidyltransferase, mitochondrial (Pgs1, Q8BHF7); CDP-diacylglycerol--glycerol-3-phosphate 3-phosphatidyltransferase, mitochondrial (Pgs1, Q8R4R7); Phosphatidylglycerophosphatase and protein-tyrosine phosphatase 1 (Ptpmt1, Q66GT5); Phosphatidylglycerophosphatase and protein-tyrosine phosphatase 1 (Ptpmt1, Q9D622); Glycerol-3-phosphate acyltransferase; Cardiolipin synthase

Genes in the diagram
Gpam, Crls1

Metabolites
Anteisotridecanoyl-CoA; CDP-DG(a-13:0/i-12:0); CDP-DG(i-19:0/18:2(9Z,11Z)); Coenzyme A; Cytidine monophosphate; Cytidine triphosphate; Dihydroxyacetone phosphate; Glycerol 3-phosphate; Hydrogen Ion; Isododecanoyl-CoA; LysoPA(a-13:0/0:0); NAD; NADH; PA(a-13:0/i-12:0); PG(16:0/16:0); PGP(a-13:0/i-12:0); Phosphate; Pyrophosphate; Water

Reactions among these elements
1. Dihydroxyacetone phosphate + NADH => Glycerol 3-phosphate + NAD; catalysed by Glycerol-3-phosphate dehydrogenase [NAD(+)], cytoplasmic (Gpd1)
2. Anteisotridecanoyl-CoA + Glycerol 3-phosphate => Coenzyme A + LysoPA(a-13:0/0:0); catalysed by Glycerol-3-phosphate acyltransferase
3. LysoPA(a-13:0/0:0) + Isododecanoyl-CoA => PA(a-13:0/i-12:0) + Coenzyme A; catalysed by 1-Acyl-sn-glycerol-3-phosphate acyltransferase epsilon
4. Cytidine triphosphate + PA(a-13:0/i-12:0) => Pyrophosphate + CDP-DG(a-13:0/i-12:0); catalysed by Phosphatidate cytidylyltransferase 2
5. CDP-DG(a-13:0/i-12:0) + Glycerol 3-phosphate => PGP(a-13:0/i-12:0) + Cytidine monophosphate; catalysed by CDP-diacylglycerol--glycerol-3-phosphate 3-phosphatidyltransferase, mitochondrial